A KEGG organism pathway
Organism: Streptomyces sp. RLB1-33 (Prokaryotes > Bacteria > Actinomycetota > Streptomyces)
The steps and any description are KEGG's general ones. This genome's genes are matched to them by orthology.

Reactions:
- Decaprenol phosphate + UDP-N-acetyl-D-glucosamine => GlcNAc-pyrophosphoryldecaprenol. UDP-N-acetyl-D-glucosamine + Decaprenol phosphate <=> UMP + GlcNAc-pyrophosphoryldecaprenol (R12075, EC 2.7.8.35). Catalysed by UDP-GlcNAc:undecaprenyl-phosphate/decaprenyl-phosphate GlcNAc-1-phosphate transferase: HEP84_34265.

Other genes on the map:
- HEP84_18465: alpha-(1->3)-arabinofuranosyltransferase family protein [K16648; EC 2.4.2.-]

Name of this pathway: Arabinogalactan biosynthesis - Mycobacterium - Streptomyces sp. RLB1-33
KEGG pathway strl00572
Class: Metabolism > Glycan biosynthesis and metabolism
